De Novo Triacylglycerol Biosynthesis TG(i-17:0/18:3(6Z,9Z,12Z)/18:3(6Z,9Z,12Z)) (SMP0086004, PW087023)

Organism: Caenorhabditis elegans
Category: Metabolite Pathway / Metabolic

Summary
A triglyceride (TG, triacylglycerol, TAG, or triacylglyceride) is an ester derived from glycerol and three fatty acids. Triglycerides are the main constituents of body fat in humans and other animals, as well as vegetable fat (Wikipedia). De novo biosynthesis of triglycerides is also known as the phosphatidic acid pathway. All membrane-localized enzymes are coloured dark green in the image. First, dihydroxyacetone phosphate (or glycerone phosphate) from glycolysis is used by the cytoplasmic enzyme glycerol-3-phosphate dehydrogenase [NAD(+)] to synthesize sn-glycerol 3-phosphate. Second, the mitochondrial outer membrane enzyme glycerol-3-phosphate acyltransferase esterifies an acyl-group to the sn-1 position of sn-glycerol 3-phosphate to form 1-acyl-sn-glycerol 3-phosphate (lysophosphatidic acid or LPA). The next three steps are localized to the endoplasmic reticulum membrane. The enzyme 1-acyl-sn-glycerol-3-phosphate acyltransferase converts LPA into phosphatidic acid (1,2-diacyl-sn-glycerol 3-phosphate) by esterifying an acyl-group to the sn-2 position of the glycerol backbone. Next, phosphatidate phosphatase catalyzes the conversion of phosphatidic acid into diacylglycerol. Last, the enzyme diacylglycerol O-acyltransferase synthesizes triacylglycerol from diacylglycerol and a fatty acyl-CoA.

Steps
1. NADH + Dihydroxyacetone phosphate + Hydrogen Ion => NAD + Glycerol 3-phosphate; enzyme: Glycerol-3-phosphate dehydrogenase [NAD(+)], cytoplasmic (gpdh-2)
2. Isoheptadecanoyl-CoA + Glycerol 3-phosphate => Coenzyme A + LPA(i-17:0/0:0); enzyme: Probable glycerol-3-phosphate acyltransferase, mitochondrial (acl-6)
3. Transport: LPA(i-17:0/0:0) [Mitochondrial Outer Membrane] => LPA(i-17:0/0:0) [Endoplasmic Reticulum Membrane]
4. LPA(i-17:0/0:0) + gamma-Linolenoyl-CoA => Coenzyme A + PA(i-17:0/18:3(6Z,9Z,12Z)); enzyme: Putative 1-acyl-sn-glycerol-3-phosphate acyltransferase acl-1 (acl-1)
5. Water + PA(i-17:0/18:3(6Z,9Z,12Z)) => DG(i-17:0/18:3(6Z,9Z,12Z)/0:0) + Phosphate; enzyme: LiPIN (Mammalian lipodystrophy associated) homolog (lpin-1)
6. DG(i-17:0/18:3(6Z,9Z,12Z)/0:0) + gamma-Linolenoyl-CoA => Coenzyme A + TG(i-17:0/18:3(6Z,9Z,12Z)/18:3(6Z,9Z,12Z)); enzyme: O-acyltransferase (mboa-2)

Linked pathways
Glycolysis via Dihydroxyacetone phosphate

Proteins
Probable glycerol-3-phosphate dehydrogenase 2 (gpdh-2, P34517); O-acyltransferase (mboa-2, Q9NCE1); LiPIN (Mammalian lipodystrophy associated) homolog (lpin-1, Q9XXT5); Putative 1-acyl-sn-glycerol-3-phosphate acyltransferase acl-1 (acl-1, Q93841); Probable glycerol-3-phosphate acyltransferase, mitochondrial (acl-6, Q22949)

Metabolites
Coenzyme A; DG(i-17:0/18:3(6Z,9Z,12Z)/0:0); Dihydroxyacetone phosphate; Glycerol 3-phosphate; Hydrogen Ion; Isoheptadecanoyl-CoA; LPA(i-17:0/0:0); NAD; NADH; PA(i-17:0/18:3(6Z,9Z,12Z)); Phosphate; TG(i-17:0/18:3(6Z,9Z,12Z)/18:3(6Z,9Z,12Z)); Water; gamma-Linolenoyl-CoA

References
PMID 8944226, PMID 28978773, PMID 26121959, PMID 7906398, PMID 9851916, PMID 11171173